Pathway: Pantothenate and CoA biosynthesis - Aggregatibacter actinomycetemcomitans NUM4039
KEGG pathway aacn00770
Organism: Aggregatibacter actinomycetemcomitans NUM4039 (Prokaryotes > Bacteria > other Gammaproteobacteria > Aggregatibacter)
Projected from a reference pathway through KEGG orthologs, so not all of it need apply to this organism.
Class: Metabolism > Metabolism of cofactors and vitamins

## Coenzyme A biosynthesis, pantothenate => CoA (module M00120, complete in this genome)
1) Pantothenate => D-4'-Phosphopantothenate. ATP + Pantothenate <=> ADP + D-4'-Phosphopantothenate (R03018, EC 2.7.1.33). Catalysed by type I pantothenate kinase: AANUM_0686.
2) D-4'-Phosphopantothenate => (R)-4'-Phosphopantothenoyl-L-cysteine. CTP + D-4'-Phosphopantothenate + L-Cysteine <=> CMP + Diphosphate + (R)-4'-Phosphopantothenoyl-L-cysteine (R04231, EC 6.3.2.5). Catalysed by phosphopantothenoylcysteine decarboxylase / phosphopantothenate---cysteine ligase: AANUM_0808.
3) (R)-4'-Phosphopantothenoyl-L-cysteine => Pantetheine 4'-phosphate. (R)-4'-Phosphopantothenoyl-L-cysteine <=> Pantetheine 4'-phosphate + CO2 (R03269, EC 4.1.1.36). Catalysed by phosphopantothenoylcysteine decarboxylase / phosphopantothenate---cysteine ligase: AANUM_0808.
4) Pantetheine 4'-phosphate <=> Dephospho-CoA. ATP + Pantetheine 4'-phosphate <=> Diphosphate + Dephospho-CoA (R03035, EC 2.7.7.3). Catalysed by pantetheine-phosphate adenylyltransferase: AANUM_0598.
5) Dephospho-CoA => CoA. ATP + Dephospho-CoA <=> ADP + CoA (R00130, EC 2.7.1.24). Catalysed by dephospho-CoA kinase: AANUM_0511.

## Further reactions
L-Valine <=> 3-Methyl-2-oxobutanoic acid. L-Valine + 2-Oxoglutarate <=> 3-Methyl-2-oxobutanoic acid + L-Glutamate (R01214, EC 2.6.1.42). Catalysed by branched-chain amino acid aminotransferase: AANUM_1961.
Pantetheine 4'-phosphate <=> Dephospho-CoA. Dephospho-CoA + H2O <=> Pantetheine 4'-phosphate + AMP (R03036, EC 3.6.1.9). Catalysed by nucleoside triphosphate diphosphatase: AANUM_0745.
CoA + Apo-[acyl-carrier protein] => Acyl-carrier protein + Adenosine 3',5'-bisphosphate. CoA + Apo-[acyl-carrier protein] <=> Adenosine 3',5'-bisphosphate + Acyl-carrier protein (R01625, EC 2.7.8.-). Catalysed by 4'-phosphopantetheinyl transferase: AANUM_2324.
Pantetheine => Pantetheine 4'-phosphate. ATP + Pantetheine <=> ADP + Pantetheine 4'-phosphate (R02971, EC 2.7.1.33). Catalysed by type I pantothenate kinase: AANUM_0686.
N-((R)-Pantothenoyl)-L-cysteine => (R)-4'-Phosphopantothenoyl-L-cysteine. ATP + N-((R)-Pantothenoyl)-L-cysteine <=> ADP + (R)-4'-Phosphopantothenoyl-L-cysteine (R04391, EC 2.7.1.33). Catalysed by type I pantothenate kinase: AANUM_0686.

## Modules complete in this genome
Coenzyme A biosynthesis, pantothenate => CoA (M00120)
